One subsystem of 722438.5 (emmamglass/Bacterial_Pathogens_GENRE_Database), a genome-scale metabolic model of Mycoplasmoides pneumoniae FH: 7 reactions and 6 genes.
The model file names no subsystems; reactions are grouped by the subsystem or pathway that their identifiers have in BiGG, VMH, KEGG or MetaCyc, so a group may be only a fragment of its pathway.
The model names genes by KEGG entries, such as mpn:MPN299. These are probably homologs, not this organism's own genes.

1. Acyl-Coa:1-Acyl-Sn-Glycerol-3-Phosphate 2-O-Acyltransferase, EC 2.3.1.51
   1,2-diacyl-sn-glycerol 3-phosphate + CoA + 2 H+ <=> 1-Acyl-sn-glycerol 3-phosphate + Acyl-CoA  (cytosol)
   Genes: mpn:MPN299

2. acyl-CoA:sn-glycerol-3-phosphate 1-O-acyltransferase, EC 2.3.1.15
   H+ + Glycerol-3-phosphate + Acyl-CoA <=> CoA + 1-Acyl-sn-glycerol 3-phosphate  (cytosol)
   Genes: mpm:MPNA5460 or mpn:MPN350

3. Diacylglycerol Acylhydrolase, EC 3.1.1.3, 3.1.1.79
   1,2-Diacyl-sn-glycerol + H2O <=> Carboxylic acid + Glyceride + H+  (cytosol)
   Genes: uue:UUR10_0021

4. Triacylglycerol acylhydrolase, EC 3.1.1.3
   Triglyceride + H2O <=> 1,2-Diacyl-sn-glycerol + Fatty acid + H+  (cytosol)
   Genes: uue:UUR10_0021

5. UDPglucose:1,2-diacylglycerol 3-D-glucosyltransferase, EC 2.4.1.157, 2.4.1.336
   UDP-glucose + 1,2-Diacyl-sn-glycerol <=> Glcbeta1->3acyl2Gro + UDP  (cytosol)
   Genes: mpn:MPN483

6. Diglucosyl diacylglycerol synthase, EC 2.4.1.-, 2.4.1.315
   UDP-glucose + Glcbeta1->3acyl2Gro <=> Diglucosyl-diacylglycerol + UDP  (cytosol)
   Genes: mpn:MPN483

7. ATP:glycerol 3-phosphotransferase, EC 2.7.1.30
   Glycerol + ATP <=> ADP + H+ + Glycerol-3-phosphate  (cytosol)
   Genes: mpm:MPNA0500

Subsystem: Glycerolipid metabolism